A KEGG organism pathway
Organism: Borrelia puertoricensis (Prokaryotes > Bacteria > Spirochaetota > Borrelia)
Derived from the reference map by orthology, which does not show that the pathway is active here.

Reaction sequence 1
1) ADP => dADP. dADP + Thioredoxin disulfide + H2O <=> Thioredoxin + ADP (R02017, EC 1.17.4.1). Catalysed by ribonucleoside-diphosphate reductase alpha chain: nrdE (bpuSUM_001511); ribonucleoside-diphosphate reductase beta chain: nrdF (bpuSUM_001510).
2) dADP <=> dATP. ATP + dADP <=> ADP + dATP (R01137, EC 2.7.4.6). Catalysed by nucleoside-diphosphate kinase: bpuSUM_000466.
3) New starting compound: GDP => dGDP. dGDP + Thioredoxin disulfide + H2O <=> GDP + Thioredoxin (R02019, EC 1.17.4.1). Catalysed by ribonucleoside-diphosphate reductase alpha chain: nrdE; ribonucleoside-diphosphate reductase beta chain: nrdF.
4) dGDP <=> dGTP. ATP + dGDP <=> ADP + dGTP (R01857, EC 2.7.4.6). Catalysed by nucleoside-diphosphate kinase: bpuSUM_000466.
5) New starting compound: CDP => dCDP. dCDP + Thioredoxin disulfide + H2O <=> Thioredoxin + CDP (R02024, EC 1.17.4.1). Catalysed by ribonucleoside-diphosphate reductase alpha chain: nrdE; ribonucleoside-diphosphate reductase beta chain: nrdF.
6) dCDP <=> dCTP. ATP + dCDP <=> ADP + dCTP (R02326, EC 2.7.4.6). Catalysed by nucleoside-diphosphate kinase: bpuSUM_000466.
7) New starting compound: UDP <=> dUDP. dUDP + Thioredoxin disulfide + H2O <=> Thioredoxin + UDP (R02018, EC 1.17.4.1). Catalysed by ribonucleoside-diphosphate reductase alpha chain: nrdE; ribonucleoside-diphosphate reductase beta chain: nrdF.
8) dUDP <=> dUTP. ATP + dUDP <=> ADP + dUTP (R02331, EC 2.7.4.6). Catalysed by nucleoside-diphosphate kinase: bpuSUM_000466.

Reaction sequence 2
1) UMP <=> UDP. ATP + UMP <=> ADP + UDP (R00158, EC 2.7.4.22). Catalysed by uridylate kinase: bpuSUM_000575.
2) UDP <=> UTP. ATP + UDP <=> ADP + UTP (R00156, EC 2.7.4.6). Catalysed by nucleoside-diphosphate kinase: bpuSUM_000466.
3) UTP => CTP. ATP + UTP + Ammonia <=> ADP + Orthophosphate + CTP (R00571, EC 6.3.4.2). Catalysed by CTP synthase: pyrG (bpuSUM_000579). Alternatively: ATP + UTP + L-Glutamine + H2O <=> ADP + Orthophosphate + CTP + L-Glutamate (R00573, EC 6.3.4.2). Catalysed by CTP synthase: pyrG.
4) CTP <=> CDP. ATP + CDP <=> ADP + CTP (R00570, EC 2.7.4.6). Catalysed by nucleoside-diphosphate kinase: bpuSUM_000466.

Reaction sequence 3
1) IMP => N6-(1,2-Dicarboxyethyl)-AMP. GTP + IMP + L-Aspartate <=> GDP + Orthophosphate + N6-(1,2-Dicarboxyethyl)-AMP (R01135, EC 6.3.4.4). Catalysed by adenylosuccinate synthase: bpuSUM_000417.
2) N6-(1,2-Dicarboxyethyl)-AMP => AMP. N6-(1,2-Dicarboxyethyl)-AMP <=> Fumarate + AMP (R01083, EC 4.3.2.2). Catalysed by adenylosuccinate lyase: bpuSUM_000418.
3) AMP <=> ADP. ATP + AMP <=> 2 ADP (R00127, EC 2.7.4.3). Catalysed by adenylate kinase: bpuSUM_000409.
4) ADP <=> ATP. ATP + NDP <=> ADP + Nucleoside triphosphate (R00331, EC 2.7.4.6). Catalysed by nucleoside-diphosphate kinase: bpuSUM_000466.

Reaction sequence 4 (genes listed for only part of it)
1) UDP <=> dUDP. Reaction R02018 (nrdE, nrdF), as in step 7 of reaction sequence 1.
2) dUDP <=> dUTP. Reaction R02331 (bpuSUM_000466), as in step 8 of reaction sequence 1.
3) dUTP => dUMP. Reaction R02100. No gene is listed for this step.
4) dUMP => dTMP. 5,10-Methylenetetrahydrofolate + dUMP + NADPH + H+ <=> Tetrahydrofolate + dTMP + NADP+ (R06613, EC 2.1.1.148). Catalysed by thymidylate synthase (FAD): bpuSUM_001513.
5) dTMP => dTDP. ATP + dTMP <=> ADP + dTDP (R02094, EC 2.7.4.9). Catalysed by dTMP kinase: tmk (bpuSUM_000805).
6) dTDP <=> dTTP. ATP + dTDP <=> ADP + dTTP (R02093, EC 2.7.4.6). Catalysed by nucleoside-diphosphate kinase: bpuSUM_000466.

Reaction sequence 5 (genes listed for only part of it)
1) IMP => Xanthosine 5'-phosphate. IMP + NAD+ + H2O <=> Xanthosine 5'-phosphate + NADH + H+ (R01130, EC 1.1.1.205). Catalysed by IMP dehydrogenase: guaB (bpuSUM_001818).
2) Xanthosine 5'-phosphate => GMP. ATP + Xanthosine 5'-phosphate + Ammonia <=> AMP + Diphosphate + GMP (R01230, EC 6.3.5.2). Catalysed by GMP synthase (glutamine-hydrolysing): guaA (bpuSUM_001819). Alternatively: ATP + Xanthosine 5'-phosphate + L-Glutamine + H2O <=> AMP + Diphosphate + GMP + L-Glutamate (R01231, EC 6.3.5.2). Catalysed by GMP synthase (glutamine-hydrolysing): guaA.
3) GMP <=> GDP. Reaction R00332. No gene is listed for this step.
4) GDP <=> GTP. ATP + GDP <=> ADP + GTP (R00330, EC 2.7.4.6). Catalysed by nucleoside-diphosphate kinase: bpuSUM_000466.

Further reactions
  Adenosine => Inosine. Adenosine + H2O <=> Inosine + Ammonia (R01560, EC 3.5.4.4). Catalysed by purine-nucleoside/S-methyl-5'-thioadenosine phosphorylase / adenosine deaminase: pgeF (bpuSUM_000471).
  Inosine <=> Hypoxanthine. Inosine + Orthophosphate <=> Hypoxanthine + alpha-D-Ribose 1-phosphate (R01863, EC 2.4.2.1). Catalysed by purine-nucleoside/S-methyl-5'-thioadenosine phosphorylase / adenosine deaminase: pgeF.
  Guanosine <=> Guanine. Guanosine + Orthophosphate <=> Guanine + alpha-D-Ribose 1-phosphate (R02147, EC 2.4.2.1). Catalysed by purine-nucleoside/S-methyl-5'-thioadenosine phosphorylase / adenosine deaminase: pgeF.
  Adenine <=> AMP. AMP + Diphosphate <=> Adenine + 5-Phospho-alpha-D-ribose 1-diphosphate (R00190, EC 2.4.2.7). Catalysed by adenine phosphoribosyltransferase: bpuSUM_000787.
  Adenine => Hypoxanthine. Adenine + H2O <=> Hypoxanthine + Ammonia (R01244, EC 3.5.4.2). Catalysed by adenine deaminase: ade (bpuSUM_001821).
  Hypoxanthine => IMP. IMP + Diphosphate <=> Hypoxanthine + 5-Phospho-alpha-D-ribose 1-diphosphate (R01132, EC 2.4.2.8). Catalysed by hypoxanthine phosphoribosyltransferase: hpt (bpuSUM_000416).
  Guanine => GMP. GMP + Diphosphate <=> Guanine + 5-Phospho-alpha-D-ribose 1-diphosphate (R01229, EC 2.4.2.8). Catalysed by hypoxanthine phosphoribosyltransferase: hpt.
  Uridine => UMP. ATP + Uridine <=> ADP + UMP (R00964, EC 2.7.1.48). Catalysed by uridine kinase: udk (bpuSUM_000017).
  Uridine => UMP. GTP + Uridine <=> GDP + UMP (R00968, EC 2.7.1.48). Catalysed by uridine kinase: udk.
  Cytidine => CMP. ATP + Cytidine <=> ADP + CMP (R00513, EC 2.7.1.48). Catalysed by uridine kinase: udk.
  CMP <=> CDP. ATP + CMP <=> ADP + CDP (R00512, EC 2.7.4.25). Catalysed by CMP/dCMP kinase: cmk (bpuSUM_000128), bpuSUM_000832.
  Cytidine => CMP. GTP + Cytidine <=> GDP + CMP (R00517, EC 2.7.1.48). Catalysed by uridine kinase: udk.
  Cytidine => Uridine. Cytidine + H2O <=> Uridine + Ammonia (R01878, EC 3.5.4.5). Catalysed by cytidine deaminase: cdd (bpuSUM_000623).
  dUMP => dUDP. ATP + dUMP <=> ADP + dUDP (R02098, EC 2.7.4.9). Catalysed by dTMP kinase: tmk.
  Deoxyuridine => dUMP. ATP + Deoxyuridine <=> ADP + dUMP (R02099, EC 2.7.1.21). Catalysed by thymidine kinase: bpuSUM_000803.
  dCMP <=> dCDP. ATP + dCMP <=> ADP + dCDP (R01665, EC 2.7.4.25). Catalysed by CMP/dCMP kinase: cmk, bpuSUM_000832.
  Deoxycytidine => Deoxyuridine. Deoxycytidine + H2O <=> Deoxyuridine + Ammonia (R02485, EC 3.5.4.5). Catalysed by cytidine deaminase: cdd.
  Thymidine => dTMP. ATP + Thymidine <=> ADP + dTMP (R01567, EC 2.7.1.21). Catalysed by thymidine kinase: bpuSUM_000803.
  dTTP => dTMP. dTTP + H2O <=> dTMP + Diphosphate (R11323, EC 3.6.1.-). Catalysed by nucleoside triphosphate pyrophosphatase: bpuSUM_000124.
  Adenosine <=> Adenine. Adenosine + Orthophosphate <=> Adenine + alpha-D-Ribose 1-phosphate (R01561, EC 2.4.2.1). Catalysed by purine-nucleoside/S-methyl-5'-thioadenosine phosphorylase / adenosine deaminase: pgeF.
  Xanthine => Xanthosine 5'-phosphate. Xanthosine 5'-phosphate + Diphosphate <=> Xanthine + 5-Phospho-alpha-D-ribose 1-diphosphate (R02142, EC 2.4.2.8). Catalysed by hypoxanthine phosphoribosyltransferase: hpt.
  UTP => UMP. UTP + H2O <=> UMP + Diphosphate (R00662, EC 3.6.1.-). Catalysed by nucleoside triphosphate pyrophosphatase: bpuSUM_000124.
  CTP => CMP. CTP + H2O <=> CMP + Diphosphate (R00515, EC 3.6.1.-). Catalysed by nucleoside triphosphate pyrophosphatase: bpuSUM_000124.
  XTP => Xanthosine 5'-phosphate. XTP + H2O <=> Xanthosine 5'-phosphate + Diphosphate (R02720, EC 3.6.1.66). Catalysed by XTP/dITP diphosphohydrolase: rdgB (bpuSUM_000245).
  dIDP <=> dITP. ATP + dIDP <=> ADP + dITP (R03530, EC 2.7.4.6). Catalysed by nucleoside-diphosphate kinase: bpuSUM_000466.
  dITP => 2'-Deoxyinosine 5'-phosphate. dITP + H2O <=> 2'-Deoxyinosine 5'-phosphate + Diphosphate (R03531, EC 3.6.1.66). Catalysed by XTP/dITP diphosphohydrolase: rdgB.
  IDP <=> ITP. ATP + IDP <=> ADP + ITP (R00722, EC 2.7.4.6). Catalysed by nucleoside-diphosphate kinase: bpuSUM_000466.
  dAMP <=> dADP. ATP + dAMP <=> ADP + dADP (R01547, EC 2.7.4.3). Catalysed by adenylate kinase: bpuSUM_000409.

Name of this pathway: Nucleotide metabolism - Borrelia puertoricensis
KEGG pathway bpur01232
Class: Pathway map

Modules complete in this genome
  Adenine ribonucleotide biosynthesis, IMP => ADP,ATP (M00049)
  Pyrimidine ribonucleotide biosynthesis, UMP => UDP/UTP,CDP/CTP (M00052)
  Deoxyribonucleotide biosynthesis, ADP/GDP/CDP/UDP => dATP/dGTP/dCTP/dUTP (M00053)
